One subsystem of bin.57 (ParkinsonLab/Chicken_microbiome), a genome-scale metabolic model of an organism or community that the file does not name: 3 reactions and 30 genes.

reaction | equation | compartment | EC | gene rule | PMID
ATP phosphohydrolase (protein-secreting) | H2O + ATP => ADP + Phosphate + H+ | cytosol | 7.6.2.2, 3.6.3.44 | k141_10061_4233_2506 and (k141_135594_12407_11490 or k141_295545_4458_2929 or k141_458484_218_1678 or k141_620147_1398_3119 or k141_632065_9354_7636 or k141_675981_5360_3822 or k141_694391_4396_5721 or k141_726289_8738_8022 or k141_784607_4836_5579 or k141_784607_2966_4021 or k141_902402_5387_4581) and (k141_200774_5167_4013 or k141_241681_4578_5768 or k141_801485_3615_2485) and (k141_409836_29083_28487 or k141_452416_1413_2042 or k141_871427_889_2) and k141_452416_517_1392 and (k141_567921_5178_3154 or k141_692083_1455_403 or k141_871427_1933_980) | -
phosphate-transporting ATPase | H2O [cytosol] + ATP [cytosol] + Phosphate [extracellular space] => ADP [cytosol] + 2 Phosphate [cytosol] + H+ [cytosol] | several | 3.6.3.27, 3.A.1.7.-, 7.3.2.1 | k141_10061_4233_2506 or k141_458484_218_1678 or k141_620147_1401_3140 or k141_632065_9369_7642 or k141_726289_8738_8022 or k141_784607_4836_5579 or k141_784607_2966_4021 or k141_902402_5390_4593 or k141_200774_5167_4019 or k141_241681_4578_5768 | -
ATP phosphohydrolase (ferric-ion-transporting) | H2O [cytosol] + ATP [cytosol] + fe3 [extracellular space] => ADP [cytosol] + Phosphate [cytosol] + H+ [cytosol] + fe3 [cytosol] | several | 3.6.3.30, 7.2.2.e | k141_200774_5167_4019 or k141_241681_4578_5768 or k141_295545_4458_2944 or k141_675981_5360_3822 or k141_694391_4387_5724 or k141_726289_8738_8022 or k141_801485_3615_2485 or k141_902402_5387_4581 or k141_10061_4233_2506 or k141_170553_2732_4939 or k141_884776_2281_515 | -

Subsystem: arsenate detoxification I